One subsystem of AGORA2 Enterococcus faecalis 599951, a genome-scale metabolic model of Enterococcus faecalis 599951, version 2.01: 178 reactions and 197 genes (part 2 of 2).

83. Glycyl-L-proline transport via ABC system
   ATP [cytosol] + Glycylproline [extracellular space] + H2O [cytosol] → ADP [cytosol] + Glycylproline [cytosol] + H+ [cytosol] + phosphate [cytosol]
   Genes: (WM3_RS07690 or WM3_RS10680) or (WM3_RS10670 or WM3_RS07700) or (WM3_RS10675 or WM3_RS07685) or (WM3_RS14995 or WM3_RS07705 or WM3_RS04570 or WM3_RS13645 or WM3_RS07970 or WM3_RS10655 or WM3_RS19665 or WM3_RS09085 or WM3_RS20230 or WM3_RS07785 or WM3_RS09090 or WM3_RS10235)

84. Glycyl-L-tyrosine transport via ABC system
   ATP [cytosol] + Glycyl-L-tyrosine [extracellular space] + H2O [cytosol] → ADP [cytosol] + Glycyl-L-tyrosine [cytosol] + H+ [cytosol] + phosphate [cytosol]
   Genes: (WM3_RS10680 or WM3_RS07690) or (WM3_RS07700 or WM3_RS10670) or (WM3_RS10675 or WM3_RS07685) or (WM3_RS14995 or WM3_RS13645 or WM3_RS07970 or WM3_RS04570 or WM3_RS07705 or WM3_RS10655 or WM3_RS19665 or WM3_RS09085 or WM3_RS10235 or WM3_RS20230 or WM3_RS07785 or WM3_RS09090)

85. Glycine Reversible Transport via Proton Symport
   Glycine [extracellular space] + H+ [extracellular space] ⇌ Glycine [cytosol] + H+ [cytosol]
   Genes: 1169281.3.1569_7.peg

86. guanine transport in via proton symport
   Guanine [extracellular space] + H+ [extracellular space] → Guanine [cytosol] + H+ [cytosol]

87. H2O Transport via Diffusion
   H2O [extracellular space] ⇌ H2O [cytosol]

88. Heme transport via ABC system, EC 3.6.3.41
   ATP [cytosol] + H2O [cytosol] + Protoheme [extracellular space] → ADP [cytosol] + H+ [cytosol] + Protoheme [cytosol] + phosphate [cytosol]

89. Mercury (Hg+2) ABC transporter
   ATP [cytosol] + H2O [cytosol] + Hg2+ [cytosol] → ADP [cytosol] + H+ [cytosol] + Hg2+ [extracellular space] + phosphate [cytosol]
   Genes: WM3_RS09930 or WM3_RS18445 or WM3_RS05855 or WM3_RS10500 or WM3_RS13450

90. L-histidine reversible transport via proton symport
   H+ [extracellular space] + L-histidine [extracellular space] ⇌ H+ [cytosol] + L-histidine [cytosol]

91. Hydroxymethylpyrimidine transport via ABC
   4-Amino-5-hydroxymethyl-2-methylpyrimidine [extracellular space] + ATP [cytosol] + H2O [cytosol] → 4-Amino-5-hydroxymethyl-2-methylpyrimidine [cytosol] + ADP [cytosol] + H+ [cytosol] + phosphate [cytosol]
   Genes: 1169281.3.3138_28.peg or 1169281.3.3139_29.peg or 1169281.3.3140_26.peg

92. Hypoxanthine Transport
   Hypoxanthine [extracellular space] ⇌ Hypoxanthine [cytosol]
   Genes: WM3_RS11610 or WM3_RS06590

93. L-isoleucine reversible transport via proton symport
   H+ [extracellular space] + L-isoleucine [extracellular space] ⇌ H+ [cytosol] + L-isoleucine [cytosol]
   Genes: WM3_RS05445

94. Transport of L-Isoleucine  via Sodium Symport
   L-isoleucine [extracellular space] + Sodium [extracellular space] → L-isoleucine [cytosol] + Sodium [cytosol]
   Genes: 1169281.3.282_27.peg

95. Lactulose transport via proton symport
   H+ [extracellular space] + Lactulose [extracellular space] ⇌ H+ [cytosol] + Lactulose [cytosol]

96. Lactose transport via PEP:Pyr PTS, EC 2.8.3.1
   Lactose [extracellular space] + Phosphoenolpyruvate [cytosol] → Lactose 6-phosphate [cytosol] + Pyruvate [cytosol]
   Genes: WM3_RS08520 or WM3_RS08515 or WM3_RS08520

97. L-leucine reversible transport via proton symport
   H+ [extracellular space] + L-leucine [extracellular space] ⇌ H+ [cytosol] + L-leucine [cytosol]
   Genes: WM3_RS05445

98. Transport of L-Leucine via Sodium Symport
   L-leucine [extracellular space] + Sodium [extracellular space] → L-leucine [cytosol] + Sodium [cytosol]
   Genes: 1169281.3.282_27.peg

99. L-lysine reversible transport via proton symport
   H+ [extracellular space] + L-lysine [extracellular space] ⇌ H+ [cytosol] + L-lysine [cytosol]
   Genes: 1169281.3.285_25.peg or 1169281.3.286_27.peg

100. L-Lactate Reversible Transport via Proton Symport
   H+ [extracellular space] + L-lactate [extracellular space] ⇌ H+ [cytosol] + L-lactate [cytosol]

101. maltohexaose transport via ABC system
   ATP [cytosol] + H2O [cytosol] + Maltohexaose [extracellular space] → ADP [cytosol] + H+ [cytosol] + Maltohexaose [cytosol] + phosphate [cytosol]
   Genes: WM3_RS13180 or WM3_RS13175 or WM3_RS13185

102. Maltotriose transport via ABC system, EC 3.6.3
   ATP [cytosol] + H2O [cytosol] + maltotriose [extracellular space] → ADP [cytosol] + H+ [cytosol] + maltotriose [cytosol] + phosphate [cytosol]
   Genes: unknown gene and WM3_RS13180 and WM3_RS13175 and WM3_RS13185

103. maltose transport via ABC system, EC 3.6.3.19
   ATP [cytosol] + H2O [cytosol] + Maltose [extracellular space] → ADP [cytosol] + H+ [cytosol] + Maltose [cytosol] + phosphate [cytosol]
   Genes: (WM3_RS17240 and WM3_RS17230 and WM3_RS17235) or WM3_RS10810 or (WM3_RS13175 and WM3_RS13180 and WM3_RS13185)

104. maltose transport via PEP:Pyr PTS
   Maltose [extracellular space] + Phosphoenolpyruvate [cytosol] → Maltose 6-phosphate [cytosol] + Pyruvate [cytosol]
   Genes: WM3_RS09705 and (WM3_RS04415 or WM3_RS10905) and unknown gene and (WM3_RS10905 or WM3_RS04415)

105. L-malate reversible transport via proton symport
   H+ [extracellular space] + L-malate [extracellular space] ⇌ H+ [cytosol] + L-malate [cytosol]

106. mannose transport via ABC transporter
   ATP [cytosol] + H2O [cytosol] + D-Mannose [extracellular space] → ADP [cytosol] + H+ [cytosol] + D-Mannose [cytosol] + phosphate [cytosol]

107. D-mannose transport via PEP:Pyr PTS
   D-Mannose [extracellular space] + Phosphoenolpyruvate [cytosol] → D-Mannose 6-phosphate [cytosol] + Pyruvate [cytosol]
   Genes: (WM3_RS04390 or WM3_RS15620 or WM3_RS08025 or WM3_RS07180) or ((WM3_RS04380 or WM3_RS08005 or WM3_RS15635) and unknown gene and WM3_RS09705 and (WM3_RS04380 or WM3_RS08015 or WM3_RS04375 or WM3_RS15630 or WM3_RS06340) and (WM3_RS04385 or WM3_RS15625 or WM3_RS07185 or WM3_RS08020))

108. L-methionyl-L-alanine transport via ABC system
   ATP [cytosol] + H2O [cytosol] + L-methionyl-L-alanine [extracellular space] → ADP [cytosol] + H+ [cytosol] + L-methionyl-L-alanine [cytosol] + phosphate [cytosol]
   Genes: (WM3_RS07690 or WM3_RS10680) or (WM3_RS10670 or WM3_RS07700) or (WM3_RS07685 or WM3_RS10675) or (WM3_RS14995 or WM3_RS10235 or WM3_RS09090 or WM3_RS20230 or WM3_RS07785 or WM3_RS09085 or WM3_RS19665 or WM3_RS10655 or WM3_RS13645 or WM3_RS07970 or WM3_RS04570 or WM3_RS07705)

109. D-methionine transport via ABC system
   ATP [cytosol] + H2O [cytosol] + D-Methionine [extracellular space] → ADP [cytosol] + H+ [cytosol] + D-Methionine [cytosol] + phosphate [cytosol]
   Genes: unknown gene and (WM3_RS18020 or WM3_RS16255) and (WM3_RS07255 or WM3_RS18015 or WM3_RS16250)

110. L-methionine S-oxide transport via ABC system
   ATP [cytosol] + H2O [cytosol] + L-Methionine Sulfoxide [extracellular space] → ADP [cytosol] + H+ [cytosol] + L-Methionine Sulfoxide [cytosol] + phosphate [cytosol]
   Genes: (WM3_RS16255 or WM3_RS18020) and (WM3_RS18015 or WM3_RS16250 or WM3_RS07255) and unknown gene

111. L-methionine R-oxide transport via ABC system
   ATP [cytosol] + H2O [cytosol] + L-methionine-R-sulfoxide [extracellular space] → ADP [cytosol] + H+ [cytosol] + L-methionine-R-sulfoxide [cytosol] + phosphate [cytosol]
   Genes: (WM3_RS16255 or WM3_RS18020) and (WM3_RS18015 or WM3_RS16250 or WM3_RS07255) and unknown gene

112. L-methionine transport via ABC system
   ATP [cytosol] + H2O [cytosol] + L-methionine [extracellular space] → ADP [cytosol] + H+ [cytosol] + L-methionine [cytosol] + phosphate [cytosol]
   Genes: 1169281.3.1566_23.peg or 1169281.3.2422_25.peg or 1169281.3.2423_24.peg or 1169281.3.2489_28.peg or 1169281.3.2490_27.peg or 1169281.3.2491_26.peg or 1169281.3.2771_25.peg or 1169281.3.2772_24.peg or 1169281.3.598_23.peg or 1169281.3.600_25.peg

113. Menaquinone Secretion/ Uptake (Menaquinone 8)
   Menaquinone 8 [cytosol] ⇌ Menaquinone 8 [extracellular space]

114. mannitol transport via PEP:Pyr PTS
   D-Mannitol [extracellular space] + Phosphoenolpyruvate [cytosol] → D-Mannitol 1-phosphate [cytosol] + Pyruvate [cytosol]
   Genes: (WM3_RS06100 or WM3_RS06120) and (WM3_RS06110 or WM3_RS06125) and (WM3_RS06120 or WM3_RS06100) and WM3_RS09705 and unknown gene

115. manganese transport via ABC system, EC 3.6.3.35
   ATP [cytosol] + H2O [cytosol] + Mn2+ [extracellular space] → ADP [cytosol] + H+ [cytosol] + Mn2+ [cytosol] + phosphate [cytosol]
   Genes: unknown gene and (WM3_RS09095 or WM3_RS16220) and (WM3_RS16225 or WM3_RS09100) and (WM3_RS16230 or WM3_RS09105)

116. manganese transport in via proton symport
   H+ [extracellular space] + Mn2+ [extracellular space] → H+ [cytosol] + Mn2+ [cytosol]
   Genes: WM3_RS11770 or WM3_RS15400

117. Menaquinone 7 secretion
   Menaquinone 7 [cytosol] → Menaquinone 7 [extracellular space]

118. Transport of Thf, Extracellular
   5-Methyltetrahydrofolate [cytosol] → 5-Methyltetrahydrofolate [extracellular space]

119. Nicotinic acid transport in via ABC transporter
   ATP [cytosol] + H2O [cytosol] + Nicotinate [extracellular space] → ADP [cytosol] + H+ [cytosol] + Nicotinate [cytosol] + phosphate [cytosol]
   Genes: 1169281.3.1348.peg

120. Sodium Proton Antiporter (H:Na Is 1:1)
   H+ [extracellular space] + Sodium [cytosol] ⇌ H+ [cytosol] + Sodium [extracellular space]
   Genes: (WM3_RS13970 or WM3_RS05845) or (unknown gene and (WM3_RS13970 or WM3_RS05845))

121. Transport of Ammonium ion, EC 3.2.1.18
   Ammonium [extracellular space] ⇌ Ammonium [cytosol]

122. NMN permease
   NMN [extracellular space] → NMN [cytosol]
   Genes: 1169281.3.1147_8.peg

123. O2 transport in via diffusion
   O2 [extracellular space] → O2 [cytosol]

124. Lead (Pb+2) ABC transporter
   ATP [cytosol] + H2O [cytosol] + Lead [cytosol] → ADP [cytosol] + H+ [cytosol] + Lead [extracellular space] + phosphate [cytosol]
   Genes: WM3_RS05855 or WM3_RS18445 or WM3_RS09930 or WM3_RS10500 or WM3_RS13450

125. phosphate transport via ABC system, EC 3.6.3.27
   ATP [cytosol] + H2O [cytosol] + phosphate [extracellular space] → ADP [cytosol] + H+ [cytosol] + 2 phosphate [cytosol]
   Genes: (WM3_RS14580 or WM3_RS14850) and (WM3_RS14835 or WM3_RS14830) and WM3_RS14845 and WM3_RS14840

126. Transport of Orthophosphate, EC 3.2.1.18
   H+ [extracellular space] + phosphate [extracellular space] ⇌ H+ [cytosol] + phosphate [cytosol]
   Genes: WM3_RS17820

127. Pantothenate transport via ECF transporter
   ATP [cytosol] + H2O [cytosol] + (R)-Pantothenate [extracellular space] → ADP [cytosol] + H+ [cytosol] + phosphate [cytosol] + (R)-Pantothenate [cytosol]

128. Diphosphate export via proton symport
   H+ [cytosol] + Diphosphate [cytosol] → H+ [extracellular space] + Diphosphate [extracellular space]
   Genes: WM3_RS17820

129. L-proline transport via ABC system
   ATP [cytosol] + H2O [cytosol] + L-proline [extracellular space] → ADP [cytosol] + H+ [cytosol] + phosphate [cytosol] + L-proline [cytosol]
   Genes: WM3_RS09485 or WM3_RS09490

130. Putrescine-ABC transport, EC 3.6.3.31
   ATP [cytosol] + H2O [cytosol] + Putrescine [extracellular space] → ADP [cytosol] + H+ [cytosol] + phosphate [cytosol] + Putrescine [cytosol]
   Genes: unknown gene and (WM3_RS12550 or WM3_RS18680) and unknown gene and (WM3_RS18670 or WM3_RS12545) and unknown gene and (WM3_RS12555 or WM3_RS18665) and (WM3_RS18675 or WM3_RS12540)

131. Pyridoxamine transport via ECF transporter
   ATP [cytosol] + H2O [cytosol] + Pyridoxamine [extracellular space] → ADP [cytosol] + H+ [cytosol] + phosphate [cytosol] + Pyridoxamine [cytosol]

132. Pyridoxine transport via ECF transporter
   ATP [cytosol] + H2O [cytosol] + Pyridoxine [extracellular space] → ADP [cytosol] + H+ [cytosol] + phosphate [cytosol] + Pyridoxine [cytosol]

133. Pyridoxal transport via ECF transporter
   ATP [cytosol] + H2O [cytosol] + Pyridoxal [extracellular space] → ADP [cytosol] + H+ [cytosol] + phosphate [cytosol] + Pyridoxal [cytosol]

134. Ubiquinone-8 uptake via ABC transporter
   ATP [cytosol] + H2O [cytosol] + Ubiquinone-8 [extracellular space] → ADP [cytosol] + H+ [cytosol] + phosphate [cytosol] + Ubiquinone-8 [cytosol]

135. beta-glucuronidase reaction product export R406
   R406 [cytosol] → R406 [extracellular space]

136. R788 (Fostamatinib) transport in via proton symport
   H+ [extracellular space] + R788 (Fostamatinib) [extracellular space] → H+ [cytosol] + R788 (Fostamatinib) [cytosol]

137. riboflavin transport in via proton symport
   H+ [extracellular space] + Riboflavin [extracellular space] → H+ [cytosol] + Riboflavin [cytosol]
   Genes: WM3_RS13810

138. Postulated Transport Reaction
   Riboflavin [extracellular space] ⇌ Riboflavin [cytosol]
   Genes: 1169281.3.1833.peg

139. Riboflavin Transport (ATP Dependent)
   ATP [cytosol] + H2O [cytosol] + Riboflavin [extracellular space] → ADP [cytosol] + H+ [cytosol] + phosphate [cytosol] + Riboflavin [cytosol]
   Genes: 1169281.3.1934.peg

140. salicin transport via PEP:Pyr PTS
   Phosphoenolpyruvate [cytosol] + Salicin [extracellular space] → Pyruvate [cytosol] + Salicin 6-phosphate [cytosol]
   Genes: WM3_RS09705 and (WM3_RS05720 or WM3_RS18325 or WM3_RS14120) and (WM3_RS14120 or WM3_RS18325 or WM3_RS05720) and (WM3_RS05720 or WM3_RS14120 or WM3_RS18325) and unknown gene

141. D sorbitol transport via PEPPyr PTS
   Phosphoenolpyruvate [cytosol] + D-glucitol [extracellular space] → Pyruvate [cytosol] + D-Sorbitol 6-phosphate [cytosol]
   Genes: WM3_RS04155 and WM3_RS04150 and WM3_RS09705 and WM3_RS04145 and unknown gene

142. L-serine reversible transport via proton symport
   H+ [extracellular space] + L-serine [extracellular space] ⇌ H+ [cytosol] + L-serine [cytosol]

143. sulfate transport in via proton symport
   H+ [extracellular space] + sulfate [extracellular space] ⇌ H+ [cytosol] + sulfate [cytosol]
   Genes: WM3_RS10725 or WM3_RS08190

144. spermidine transport via ABC system, EC 3.6.3.31
   ATP [cytosol] + H2O [cytosol] + Spermidine [extracellular space] → ADP [cytosol] + H+ [cytosol] + phosphate [cytosol] + Spermidine [cytosol]
   Genes: (WM3_RS18675 or WM3_RS12540) and unknown gene and (WM3_RS12555 or WM3_RS18665) and (WM3_RS12545 or WM3_RS18670) and unknown genes and (WM3_RS18680 or WM3_RS12550)

145. succinate transport via proton symport
   H+ [extracellular space] + Succinate [extracellular space] ⇌ H+ [cytosol] + Succinate [cytosol]

146. sucrose transport via PEP:Pyr PTS, EC 2.7.1.69
   Phosphoenolpyruvate [cytosol] + Sucrose [extracellular space] → Pyruvate [cytosol] + Sucrose 6-phosphate [cytosol]
   Genes: unknown gene and (WM3_RS14090 or WM3_RS20905 or WM3_RS17785) and WM3_RS09705 and (WM3_RS14090 or WM3_RS20905 or WM3_RS17785)

147. Tetrahydrofolate secretion
   5,6,7,8-Tetrahydrofolate [cytosol] → 5,6,7,8-Tetrahydrofolate [extracellular space]

148. thiamine transport via ABC system
   ATP [cytosol] + H2O [cytosol] + Thiamin [extracellular space] → ADP [cytosol] + H+ [cytosol] + phosphate [cytosol] + Thiamin [cytosol]
   Genes: 1169281.3.736.peg

149. Thiamine Transport in via Proton Antiport
   H+ [cytosol] + Thiamin [extracellular space] ⇌ H+ [extracellular space] + Thiamin [cytosol]
   Genes: WM3_RS06935

150. L-threonine reversible transport via proton symport
   H+ [extracellular space] + L-threonine [extracellular space] ⇌ H+ [cytosol] + L-threonine [cytosol]

151. Trimethylamine N-oxide transport via proton symport, reversible
   H+ [extracellular space] + Trimethylamine N-oxide [extracellular space] ⇌ H+ [cytosol] + Trimethylamine N-oxide [cytosol]

152. Trimethylamine transport via proton symport, reversible
   H+ [extracellular space] + trimethylamine [extracellular space] ⇌ H+ [cytosol] + trimethylamine [cytosol]

153. trehalose transport via PEP:Pyr PTS, EC 2.7.1.69
   Phosphoenolpyruvate [cytosol] + Trehalose [extracellular space] → Pyruvate [cytosol] + alpha,alpha-Trehalose 6-phosphate [cytosol]
   Genes: WM3_RS17190 and WM3_RS09705 and WM3_RS17190 and unknown gene

154. L-tryptophan reversible transport via proton symport
   H+ [extracellular space] + L-tryptophan [extracellular space] ⇌ H+ [cytosol] + L-tryptophan [cytosol]

155. Tyramine transport in via proton symport reversible
   H+ [extracellular space] + Tyramine [extracellular space] ⇌ H+ [cytosol] + Tyramine [cytosol]

156. L-tyrosine reversible transport via proton symport
   H+ [extracellular space] + L-tyrosine [extracellular space] ⇌ H+ [cytosol] + L-tyrosine [cytosol]
   Genes: 1169281.3.1033.peg

157. uracil transport in via proton symport
   H+ [extracellular space] + uracil [extracellular space] → H+ [cytosol] + uracil [cytosol]
   Genes: WM3_RS06935 or WM3_RS14655

158. L-valine reversible transport via proton symport
   H+ [extracellular space] + L-valine [extracellular space] ⇌ H+ [cytosol] + L-valine [cytosol]
   Genes: WM3_RS05445

159. L-Valine Transport in via Sodium Symport
   Sodium [extracellular space] + L-valine [extracellular space] → Sodium [cytosol] + L-valine [cytosol]
   Genes: 1169281.3.282_27.peg

160. xanthine transport in via proton symport
   H+ [extracellular space] + Xanthine [extracellular space] → H+ [cytosol] + Xanthine [cytosol]
   Genes: 1169281.3.2648.peg

161. zinc transport via ABC system, EC 3.6.3.5
   ATP [cytosol] + H2O [cytosol] + Zinc [extracellular space] → ADP [cytosol] + H+ [cytosol] + phosphate [cytosol] + Zinc [cytosol]
   Genes: WM3_RS04545 and WM3_RS04550 and WM3_RS04540

162. Major Facilitator (Mfs) Tcdb:2.A.18.6.3
   L-glutamate [extracellular space] + Sodium [extracellular space] → L-glutamate [cytosol] + Sodium [cytosol]
   Genes: WM3_RS06005

163. Major Facilitator(MFS) TCDB:2.A.1.14.6
   Chloride [extracellular space] ⇌ Chloride [cytosol]
   Genes: WM3_RS08175

164. 7-Aminoclonazepam transport, reversible, hypothetical reaction
   7-Aminoclonazepam [extracellular space] ⇌ 7-Aminoclonazepam [cytosol]

165. 7-Amino Nitrozepam transport, reversible, hypothetical reaction
   7-Amino Nitrozepam [extracellular space] ⇌ 7-Amino Nitrozepam [cytosol]

166. Chloramphenicol transport, reversible, hypothetical reaction
   Chloramphenicol [extracellular space] ⇌ Chloramphenicol [cytosol]

167. Clonazepam transport, reversible, hypothetical reaction
   Clonazepam [extracellular space] ⇌ Clonazepam [cytosol]

168. Nitrosochloramphenicol transport, reversible, hypothetical reaction
   Nitrosochloramphenicol [extracellular space] ⇌ Nitrosochloramphenicol [cytosol]

169. Nitrazepam transport, reversible, hypothetical reaction
   Nitrazepam, Benzalin, Neozepam [extracellular space] ⇌ Nitrazepam, Benzalin, Neozepam [cytosol]

170. Copper transport via ABC system, EC 3.6.3.4
   ATP [cytosol] + Cu2+ [extracellular space] + H2O [cytosol] → ADP [cytosol] + Cu2+ [cytosol] + H+ [cytosol] + phosphate [cytosol]
   Genes: WM3_RS13450 or WM3_RS10500 or WM3_RS18445 or WM3_RS05855 or WM3_RS09930

171. Copper export via ATPase, EC 3.6.3, 3.6.3.4
   ATP [cytosol] + Cu2+ [cytosol] + H2O [cytosol] → ADP [cytosol] + Cu2+ [extracellular space] + H+ [cytosol] + phosphate [cytosol]
   Genes: WM3_RS13450 or WM3_RS10500 or WM3_RS05855 or WM3_RS18445 or WM3_RS09930

172. potassium transport via uniport reversible (facilitated diffusion)
   potassium [extracellular space] ⇌ potassium [cytosol]

173. potassium proton antiporter irreversible
   H+ [extracellular space] + potassium [cytosol] → H+ [cytosol] + potassium [extracellular space]
   Genes: WM3_RS05840 or WM3_RS06720

174. ammonium transport out via K+ antiport
   potassium [cytosol] + Ammonium [extracellular space] → potassium [extracellular space] + Ammonium [cytosol]
   Genes: WM3_RS08735

175. magnesium transport via ABC system, EC 3.6.3.2
   ATP [cytosol] + H2O [cytosol] + magnesium [extracellular space] → ADP [cytosol] + H+ [cytosol] + magnesium [cytosol] + phosphate [cytosol]

176. magnesium transport in/out via permease (no H+)
   magnesium [cytosol] ⇌ magnesium [extracellular space]
   Genes: WM3_RS11335

177. D-ribose transport out via ABC system
   ATP [cytosol] + H2O [cytosol] + D-ribose [cytosol] → ADP [cytosol] + H+ [cytosol] + phosphate [cytosol] + D-ribose [extracellular space]
   Genes: unknown genes and WM3_RS06565

178. D-ribose transport via ABC system, EC 3.6.3.17
   ATP [cytosol] + H2O [cytosol] + D-ribose [extracellular space] → ADP [cytosol] + H+ [cytosol] + phosphate [cytosol] + D-ribose [cytosol]
   Genes: (WM3_RS06565 and unknown genes or WM3_RS06570

Subsystem: Transport, extracellular